One subsystem of EMBL GEMs Bacillus pseudomycoides DSM 12442, a genome-scale metabolic model of Bacillus pseudomycoides DSM 12442: 38 reactions and 22 genes.
The model file names no subsystems; reactions are grouped by the subsystem or pathway that their identifiers have in BiGG, VMH, KEGG or MetaCyc, so a group may be only a fragment of its pathway.

1. Acetyl-CoA C-acyltransferase (decanoyl-CoA) (r), EC 2.3.1.9
   3-Oxododecanoyl-CoA + CoA → Acetyl-CoA + Decanoyl-CoA (n-C10:0CoA)  (cytosol)
   Genes: BPMYX0001_RS17010 or BPMYX0001_RS20255

2. Acetyl-CoA C-acetyltransferase, EC 2.3.1.9
   2 Acetyl-CoA ⇌ Acetoacetyl-CoA + CoA  (cytosol)
   Genes: BPMYX0001_RS17010 or BPMYX0001_RS20255 or BPMYX0001_RS32120

3. 3-hydroxyacyl-CoA dehydrogenase (acetoacetyl-CoA), EC 1.1.1.35
   Acetoacetyl-CoA + H+ + NADH ⇌ (S)-3-Hydroxybutanoyl-CoA + NAD+  (cytosol)
   Genes: BPMYX0001_RS20260

4. 3-hydroxyacyl-CoA dehydratase (3-hydroxybutanoyl-CoA), EC 4.2.1.55
   (S)-3-Hydroxybutanoyl-CoA ⇌ Crotonoyl-CoA + H2O  (cytosol)
   Genes: BPMYX0001_RS03935 or BPMYX0001_RS04285

5. Acyl-CoA dehydrogenase (butanoyl-CoA), EC 1.3.99.3
   Butanoyl-CoA + FAD ⇌ Crotonoyl-CoA + FADH2  (cytosol)

6. 3-ketoacyl-CoA thiolase, EC 2.3.1.9
   Acetoacetyl-CoA + CoA → 2 Acetyl-CoA  (cytosol)
   Genes: BPMYX0001_RS20255

7. Acetyl-CoA C-acyltransferase (butanoyl-CoA) (r), EC 2.3.1.9
   Acetyl-CoA + Butanoyl-CoA ⇌ 3-Oxohexanoyl-CoA + CoA  (cytosol)
   Genes: BPMYX0001_RS22005 or BPMYX0001_RS17010 or BPMYX0001_RS20255

8. 3-hydroxyacyl-CoA dehydrogenase (3-oxohexanoyl-CoA), EC 1.1.1.35
   3-Oxohexanoyl-CoA + H+ + NADH ⇌ (S)-3-Hydroxyhexanoyl-CoA + NAD+  (cytosol)
   Genes: BPMYX0001_RS20260 or BPMYX0001_RS22000

9. 3-hydroxyacyl-CoA dehydratase (3-hydroxyhexanoyl-CoA), EC 4.2.1.74
   (S)-3-Hydroxyhexanoyl-CoA ⇌ H2O + Trans-Hex-2-enoyl-CoA  (cytosol)
   Genes: BPMYX0001_RS03935 or BPMYX0001_RS04285 or BPMYX0001_RS10830 or BPMYX0001_RS20155

10. Acyl-CoA dehydrogenase (hexanoyl-CoA), EC 1.3.99.3
   FAD + Hexanoyl-CoA (n-C6:0CoA) ⇌ FADH2 + Trans-Hex-2-enoyl-CoA  (cytosol)

11. Acetyl-CoA C-acyltransferase (hexanoyl-CoA) (r), EC 2.3.1.9
   Acetyl-CoA + Hexanoyl-CoA (n-C6:0CoA) ⇌ 3-Oxooctanoyl-CoA + CoA  (cytosol)
   Genes: BPMYX0001_RS22005 or BPMYX0001_RS17010 or BPMYX0001_RS20255

12. 3-hydroxyacyl-CoA dehydrogenase (3-oxooctanoyl-CoA), EC 1.1.1.35
   3-Oxooctanoyl-CoA + H+ + NADH ⇌ (S)-3-Hydroxyoctanoyl-CoA + NAD+  (cytosol)
   Genes: BPMYX0001_RS20260 or BPMYX0001_RS22000

13. 3-hydroxyacyl-CoA dehydratase (3-hydroxyoctanoyl-CoA), EC 4.2.1.74
   (S)-3-Hydroxyoctanoyl-CoA ⇌ H2O + Trans-Oct-2-enoyl-CoA  (cytosol)
   Genes: BPMYX0001_RS03935 or BPMYX0001_RS04285 or BPMYX0001_RS10830 or BPMYX0001_RS20155

14. Acyl-CoA dehydrogenase (octanoyl-CoA), EC 1.3.99.3
   FAD + Octanoyl-CoA (n-C8:0CoA) ⇌ FADH2 + Trans-Oct-2-enoyl-CoA  (cytosol)

15. Acetyl-CoA C-acyltransferase (octanoyl-CoA) (r), EC 2.3.1.9
   Acetyl-CoA + Octanoyl-CoA (n-C8:0CoA) ⇌ 3-Oxodecanoyl-CoA + CoA  (cytosol)
   Genes: BPMYX0001_RS22005 or BPMYX0001_RS17010 or BPMYX0001_RS20255

16. 3-hydroxyacyl-CoA dehydrogenase (3-oxodecanoyl-CoA), EC 1.1.1.35
   3-Oxodecanoyl-CoA + H+ + NADH ⇌ (S)-3-Hydroxydecanoyl-CoA + NAD+  (cytosol)
   Genes: BPMYX0001_RS20260 or BPMYX0001_RS22000

17. 3-hydroxyacyl-CoA dehydratase (3-hydroxydecanoyl-CoA), EC 4.2.1.74
   (S)-3-Hydroxydecanoyl-CoA ⇌ Trans-Dec-2-enoyl-CoA + H2O  (cytosol)
   Genes: BPMYX0001_RS03935 or BPMYX0001_RS04285 or BPMYX0001_RS10830 or BPMYX0001_RS20155

18. Acetyl-CoA C-acyltransferase (dodecanoyl-CoA) (r), EC 2.3.1.9
   Acetyl-CoA + Dodecanoyl-CoA (n-C12:0CoA) ⇌ 3-Oxotetradecanoyl-CoA + CoA  (cytosol)
   Genes: BPMYX0001_RS17010 or BPMYX0001_RS20255

19. 3-hydroxyacyl-CoA dehydrogenase (3-oxotetradecanoyl-CoA), EC 1.1.1.35
   3-Oxotetradecanoyl-CoA + H+ + NADH ⇌ (S)-3-Hydroxytetradecanoyl-CoA + NAD+  (cytosol)
   Genes: BPMYX0001_RS20260 or BPMYX0001_RS22000

20. 3-hydroxyacyl-CoA dehydratase (3-hydroxytetradecanoyl-CoA), EC 4.2.1.74
   (S)-3-Hydroxytetradecanoyl-CoA ⇌ H2O + Trans-Tetradec-2-enoyl-CoA  (cytosol)
   Genes: BPMYX0001_RS03935 or BPMYX0001_RS04285 or BPMYX0001_RS10830 or BPMYX0001_RS20155

21. 3-cis-2-trans-enoyl-CoA isomerase, EC 5.3.3.8
   Tetradecenoyl-CoA (n-C14:1CoA) ⇌ Trans-Tetradec-2-enoyl-CoA  (cytosol)
   Genes: BPMYX0001_RS03935 or BPMYX0001_RS04285

22. Acetyl-CoA C-acyltransferase (tetradecanoyl-CoA) (r), EC 2.3.1.9
   Acetyl-CoA + Tetradecanoyl-CoA (n-C14:0CoA) ⇌ 3-Oxohexadecanoyl-CoA + CoA  (cytosol)
   Genes: BPMYX0001_RS22005 or BPMYX0001_RS17010 or BPMYX0001_RS20255

23. 3-hydroxyacyl-CoA dehydrogenase (3-oxohexadecanoyl-CoA), EC 1.1.1.35
   3-Oxohexadecanoyl-CoA + H+ + NADH ⇌ (S)-3-Hydroxyhexadecanoyl-CoA + NAD+  (cytosol)
   Genes: BPMYX0001_RS20260 or BPMYX0001_RS22000

24. 3-hydroxyacyl-CoA dehydratase (3-hydroxyhexadecanoyl-CoA), EC 4.2.1.74
   (S)-3-Hydroxyhexadecanoyl-CoA ⇌ H2O + Trans-Hexadec-2-enoyl-CoA  (cytosol)
   Genes: BPMYX0001_RS03935 or BPMYX0001_RS04285 or BPMYX0001_RS10830 or BPMYX0001_RS20155

25. 3-cis-2-trans-enoyl-CoA isomerase, EC 5.3.3.8
   Hexadecenoyl-CoA (n-C16:1CoA) ⇌ Trans-Hexadec-2-enoyl-CoA  (cytosol)
   Genes: BPMYX0001_RS03935 or BPMYX0001_RS04285

26. Acetyl-CoA acyltransferase (hexadecanoyl-CoA), (r)
   3-Oxooctadecanoyl-CoA + CoA ⇌ Acetyl-CoA + Palmitoyl-CoA (n-C16:0CoA)  (cytosol)
   Genes: BPMYX0001_RS17010 or BPMYX0001_RS20255

27. Acetyl-CoA carboxylase, EC 6.4.1.2
   Acetyl-CoA + ATP + Bicarbonate → ADP + H+ + Malonyl-CoA + Phosphate  (cytosol)
   Genes: accC and accD and accB and BPMYX0001_RS07110 and accA

28. Malonyl-CoA-ACP transacylase, EC 2.3.1.86
   Acyl carrier protein + Malonyl-CoA ⇌ CoA + Malonyl-[acyl-carrier protein]  (cytosol)

29. Beta-ketoacyl-ACP synthase, EC 2.3.1.86
   Acetyl-ACP + H+ + Malonyl-[acyl-carrier protein] → Acyl carrier protein + Acetoacetyl-ACP + CO2  (cytosol)
   Genes: BPMYX0001_RS02505 or fabF or (BPMYX0001_RS02505 and fabF)

30. Acetyl-CoA ACP transacylase, EC 2.3.1.86
   Acyl carrier protein + Acetyl-CoA ⇌ Acetyl-ACP + CoA  (cytosol)
   Genes: BPMYX0001_RS02505 or fabF or (acpP and BPMYX0001_RS02505)

31. Beta-ketoacyl-ACP synthase (2), EC 2.3.1.180
   Acetyl-CoA + H+ + Malonyl-[acyl-carrier protein] → Acetoacetyl-ACP + CO2 + CoA  (cytosol)
   Genes: BPMYX0001_RS02505 or fabF or (BPMYX0001_RS02505 and fabF)

32. 3-hydroxy-myristoyl-ACP synthesis
   Dodecanoyl-ACP (n-C12:0ACP) + 2 H+ + Malonyl-[acyl-carrier protein] + NADPH → (R)-3-Hydroxytetradecanoyl-[acyl-carrier protein] + Acyl carrier protein + CO2 + NADP+  (cytosol)
   Genes: (BPMYX0001_RS19710 and fabF) or (BPMYX0001_RS06010 and BPMYX0001_RS02505 and fabF) or (BPMYX0001_RS14460 and BPMYX0001_RS02505 and fabF) or (BPMYX0001_RS02505 and BPMYX0001_RS13790 and fabF)

33. Malonyl-ACP decarboxylase, EC 4.1.1.87
   H+ + Malonyl-[acyl-carrier protein] → Acetyl-ACP + CO2  (cytosol)
   Genes: BPMYX0001_RS02505 or fabF

34. Acyl-CoA dehydrogenase (octadecanoyl-CoA)
   FAD + Stearoyl-CoA (n-C18:0CoA) ⇌ FADH2 + Trans-Octadec-2-enoyl-CoA  (cytosol)

35. 3-cis-2-trans-enoyl-CoA isomerase, EC 5.3.3.8
   Octadecenoyl-CoA (n-C18:1CoA) ⇌ Trans-Octadec-2-enoyl-CoA  (cytosol)
   Genes: BPMYX0001_RS03935 or BPMYX0001_RS04285

36. 3-hydroxyacyl-CoA dehydratase (3-hydroxyoctadecanoyl-CoA), EC 4.2.1.134
   (S)-3-Hydroxyoctadecanoyl-CoA ⇌ H2O + Trans-Octadec-2-enoyl-CoA  (cytosol)
   Genes: BPMYX0001_RS03935 or BPMYX0001_RS04285

37. 3-hydroxyacyl-CoA dehydrogenase (3-oxododecanoyl-CoA), EC 1.1.1.35
   3-Oxododecanoyl-CoA + H+ + NADH ⇌ (S)-3-Hydroxydodecanoyl-CoA + NAD+  (cytosol)
   Genes: BPMYX0001_RS20260 or BPMYX0001_RS22000

38. 3-hydroxyacyl-CoA dehydrogenase (3-oxooctadecanoyl-CoA), peroxisomal, EC 1.1.1.35
   3-Oxooctadecanoyl-CoA + H+ + NADH ⇌ (S)-3-Hydroxyoctadecanoyl-CoA + NAD+  (cytosol)
   Genes: BPMYX0001_RS20260

Subsystem: Membrane Lipid Metabolism